Pathway: 2-Oxocarboxylic acid metabolism - Sulfuracidifex metallicus
KEGG pathway smet01210
Organism: Sulfuracidifex metallicus (Prokaryotes > Archaea > Thermoproteota > Sulfuracidifex)
The steps and any description are KEGG's general ones. This genome's genes are matched to them by orthology.
Class: Pathway map

[Citrate cycle, first carbon oxidation, oxaloacetate => 2-oxoglutarate (module M00010, complete in this genome)]
1. Oxaloacetate + Acetyl-CoA => Citrate. Citrate + CoA <=> Acetyl-CoA + H2O + Oxaloacetate (R00351, EC 2.3.3.1, 2.3.3.5). Catalysed by citrate synthase: gltA (RQ359_002010); 2-methylcitrate synthase: RQ359_000332.
2. Citrate => Isocitrate. Citrate <=> cis-Aconitate + H2O (R01325, EC 4.2.1.3). Catalysed by aconitate hydratase: acnA (RQ359_001019). Then: Isocitrate <=> cis-Aconitate + H2O (R01900, EC 4.2.1.3). Catalysed by aconitate hydratase: acnA. Alternatively: Citrate <=> Isocitrate (R01324, EC 4.2.1.3). Catalysed by aconitate hydratase: acnA.
3. Isocitrate => 2-Oxoglutarate. Isocitrate + NADP+ <=> Oxalosuccinate + NADPH + H+ (R01899, EC 1.1.1.42). Catalysed by isocitrate dehydrogenase: RQ359_001559. Then: Oxalosuccinate <=> 2-Oxoglutarate + CO2 (R00268, EC 1.1.1.42). Catalysed by isocitrate dehydrogenase: RQ359_001559. Alternatively: Isocitrate + NADP+ <=> 2-Oxoglutarate + CO2 + NADPH + H+ (R00267, EC 1.1.1.42). Catalysed by isocitrate dehydrogenase: RQ359_001559.

[Leucine biosynthesis, 2-oxoisovalerate => 2-oxoisocaproate (module M00432, complete in this genome)]
1. 3-Methyl-2-oxobutanoic acid + Acetyl-CoA => alpha-Isopropylmalate. alpha-Isopropylmalate + CoA <=> Acetyl-CoA + 3-Methyl-2-oxobutanoic acid + H2O (R01213, EC 2.3.3.13). Catalysed by 2-isopropylmalate synthase: lysS (RQ359_000719), RQ359_001771, cimA (RQ359_002304).
2. alpha-Isopropylmalate => (2R,3S)-3-Isopropylmalate. alpha-Isopropylmalate <=> 2-Isopropylmaleate + H2O (R03968, EC 4.2.1.33). Catalysed by 3-isopropylmalate/(R)-2-methylmalate dehydratase large subunit: RQ359_001817; 3-isopropylmalate/(R)-2-methylmalate dehydratase small subunit: RQ359_001818. Then: (2R,3S)-3-Isopropylmalate <=> 2-Isopropylmaleate + H2O (R04001, EC 4.2.1.33). Catalysed by 3-isopropylmalate/(R)-2-methylmalate dehydratase large subunit: RQ359_001817; 3-isopropylmalate/(R)-2-methylmalate dehydratase small subunit: RQ359_001818.
3. (2R,3S)-3-Isopropylmalate => 4-Methyl-2-oxopentanoate. (2R,3S)-3-Isopropylmalate + NAD+ <=> (2S)-2-Isopropyl-3-oxosuccinate + NADH + H+ (R04426, EC 1.1.1.85). Catalysed by 3-isopropylmalate dehydrogenase: RQ359_000125. Then: 4-Methyl-2-oxopentanoate + CO2 <=> (2S)-2-Isopropyl-3-oxosuccinate (R01652). Non-enzymatic.

[Valine/isoleucine biosynthesis, pyruvate => valine / 2-oxobutanoate => isoleucine (module M00019, partly present)]
1. Pyruvate => (S)-2-Acetolactate. (S)-2-Acetolactate + CO2 <=> 2 Pyruvate (R00226, EC 2.2.1.6). Catalysed by acetolactate synthase I/II/III large subunit: RQ359_000612, RQ359_002069.
2. (S)-2-Acetolactate <=> 3-Hydroxy-3-methyl-2-oxobutanoic acid (R05071, EC 1.1.1.86). Catalysed by ketol-acid reductoisomerase: ilvC (RQ359_000614).
3. 3-Hydroxy-3-methyl-2-oxobutanoic acid => (R)-2,3-Dihydroxy-3-methylbutanoate. (R)-2,3-Dihydroxy-3-methylbutanoate + NADP+ <=> 3-Hydroxy-3-methyl-2-oxobutanoic acid + NADPH + H+ (R04440, EC 1.1.1.86). Catalysed by ketol-acid reductoisomerase: ilvC.
  Alternative to steps 2-3: (S)-2-Acetolactate => (R)-2,3-Dihydroxy-3-methylbutanoate. (R)-2,3-Dihydroxy-3-methylbutanoate + NADP+ <=> (S)-2-Acetolactate + NADPH + H+ (R04439, EC 1.1.1.86). Catalysed by ketol-acid reductoisomerase: ilvC.
4. (R)-2,3-Dihydroxy-3-methylbutanoate => 3-Methyl-2-oxobutanoic acid. (R)-2,3-Dihydroxy-3-methylbutanoate <=> 3-Methyl-2-oxobutanoic acid + H2O (R04441, EC 4.2.1.9). Catalysed by dihydroxy-acid dehydratase: ilvD (RQ359_001519).
5. 3-Methyl-2-oxobutanoic acid <=> L-Valine. Reaction R01214. No gene is listed for this step.
6. New starting compound: 2-Oxobutanoate => (S)-2-Aceto-2-hydroxybutanoate. Pyruvate + 2-Oxobutanoate <=> (S)-2-Aceto-2-hydroxybutanoate + CO2 (R08648, EC 2.2.1.6). Catalysed by acetolactate synthase I/II/III large subunit: RQ359_000612, RQ359_002069.
7. (S)-2-Aceto-2-hydroxybutanoate <=> (R)-3-Hydroxy-3-methyl-2-oxopentanoate (R05069, EC 1.1.1.86). Catalysed by ketol-acid reductoisomerase: ilvC.
8. (R)-3-Hydroxy-3-methyl-2-oxopentanoate => (R)-2,3-Dihydroxy-3-methylpentanoate. (R)-2,3-Dihydroxy-3-methylpentanoate + NADP+ <=> (R)-3-Hydroxy-3-methyl-2-oxopentanoate + NADPH + H+ (R05068, EC 1.1.1.86). Catalysed by ketol-acid reductoisomerase: ilvC.
9. (R)-2,3-Dihydroxy-3-methylpentanoate => (S)-3-Methyl-2-oxopentanoic acid. (R)-2,3-Dihydroxy-3-methylpentanoate <=> (S)-3-Methyl-2-oxopentanoic acid + H2O (R05070, EC 4.2.1.9). Catalysed by dihydroxy-acid dehydratase: ilvD.
10. (S)-3-Methyl-2-oxopentanoic acid <=> L-Isoleucine. Reaction R02199. No gene is listed for this step.

[Lysine biosynthesis, mediated by LysW, 2-aminoadipate => lysine (module M00031, partly present)]
1. L-2-Aminoadipate => LysW-gamma-L-alpha-aminoadipate. L-2-Aminoadipate + alpha-Aminoadipate carrier protein LysW + ATP <=> LysW-gamma-L-alpha-aminoadipate + ADP + Orthophosphate (R09775, EC 6.3.2.43). Catalysed by [lysine-biosynthesis-protein LysW]---L-2-aminoadipate ligase: lysX (RQ359_002317).
2. LysW-gamma-L-alpha-aminoadipate => LysW-gamma-L-alpha-aminoadipyl 6-phosphate. LysW-gamma-L-alpha-aminoadipate + ATP <=> LysW-gamma-L-alpha-aminoadipyl 6-phosphate + ADP (R09776, EC 2.7.2.17). Catalysed by [amino group carrier protein]-L-2-aminoadipate/L-glutamate 6-kinase: RQ359_002320.
3. LysW-gamma-L-alpha-aminoadipyl 6-phosphate => LysW-gamma-L-alpha-aminoadipate 6-semialdehyde. LysW-gamma-L-alpha-aminoadipyl 6-phosphate + NADPH + H+ <=> LysW-gamma-L-alpha-aminoadipate 6-semialdehyde + NADP+ + Orthophosphate (R09777, EC 1.2.1.103). Catalysed by [amino group carrier protein]-6-phospho-L-2-aminoadipate/5-phospho-L-glutamate reductase: argC (RQ359_002321).
4. LysW-gamma-L-alpha-aminoadipate 6-semialdehyde => LysW-gamma-L-lysine. Reaction R09778. No gene is listed for this step.
5. LysW-gamma-L-lysine => L-Lysine. LysW-gamma-L-lysine + H2O <=> L-Lysine + alpha-Aminoadipate carrier protein LysW (R09779, EC 3.5.1.130). Catalysed by [amino group carrier protein]-lysine/ornithine hydrolase: RQ359_002315.

[Ornithine biosynthesis, mediated by LysW, glutamate => ornithine (module M00763, partly present)]
1. L-Glutamate => LysW-L-glutamate. L-Glutamate + alpha-Aminoadipate carrier protein LysW + ATP <=> LysW-L-glutamate + ADP + Orthophosphate (R10929, EC 6.3.2.60). Catalysed by glutamate---[amino group carrier protein] ligase: lysX (RQ359_000549).
2. LysW-L-glutamate => LysW-L-glutamyl 5-phosphate. LysW-L-glutamate + ATP <=> LysW-L-glutamyl 5-phosphate + ADP (R10930, EC 2.7.2.19). Catalysed by [amino group carrier protein]-L-2-aminoadipate/L-glutamate 6-kinase: RQ359_002320.
3. LysW-L-glutamyl 5-phosphate => LysW-L-glutamate 5-semialdehyde. LysW-L-glutamyl 5-phosphate + NADPH + H+ <=> LysW-L-glutamate 5-semialdehyde + NADP+ + Orthophosphate (R10931, EC 1.2.1.106). Catalysed by [amino group carrier protein]-6-phospho-L-2-aminoadipate/5-phospho-L-glutamate reductase: argC.
4. LysW-L-glutamate 5-semialdehyde => LysW-L-ornithine. Reaction R10932. No gene is listed for this step.
5. LysW-L-ornithine => L-Ornithine. LysW-L-ornithine + H2O <=> L-Ornithine + alpha-Aminoadipate carrier protein LysW (R10933, EC 3.5.1.132). Catalysed by [amino group carrier protein]-lysine/ornithine hydrolase: RQ359_002315.

[Isoleucine biosynthesis, pyruvate => 2-oxobutanoate (module M00535, partly present)]
1. Pyruvate => (R)-2-Methylmalate. Reaction R07399. No gene is listed for this step.
2. (R)-2-Methylmalate => 2-Methylmaleate. (R)-2-Methylmalate <=> 2-Methylmaleate + H2O (R03896, EC 4.2.1.35). Catalysed by 3-isopropylmalate/(R)-2-methylmalate dehydratase large subunit: RQ359_001817; 3-isopropylmalate/(R)-2-methylmalate dehydratase small subunit: RQ359_001818.
3. 2-Methylmaleate => D-erythro-3-Methylmalate. 2-Methylmaleate + H2O <=> D-erythro-3-Methylmalate (R03898, EC 4.2.1.35). Catalysed by 3-isopropylmalate/(R)-2-methylmalate dehydratase large subunit: RQ359_001817; 3-isopropylmalate/(R)-2-methylmalate dehydratase small subunit: RQ359_001818.
4. D-erythro-3-Methylmalate => 2-Oxobutanoate. 2-Oxobutanoate + CO2 + NADH + H+ <=> D-erythro-3-Methylmalate + NAD+ (R00994, EC 1.1.1.85). Catalysed by 3-isopropylmalate dehydrogenase: RQ359_000125.

[Further reactions]
  L-Aspartate => 4-Phospho-L-aspartate. ATP + L-Aspartate <=> ADP + 4-Phospho-L-aspartate (R00480, EC 2.7.2.4). Catalysed by aspartate kinase: RQ359_000787.
  4-Phospho-L-aspartate => L-Aspartate 4-semialdehyde. L-Aspartate 4-semialdehyde + Orthophosphate + NADP+ <=> 4-Phospho-L-aspartate + NADPH + H+ (R02291, EC 1.2.1.11). Catalysed by aspartate-semialdehyde dehydrogenase: asd (RQ359_000786).
  Links 2-Oxoglutarate + L-Phenylalanine and L-Glutamate + Phenylpyruvate. L-Phenylalanine + 2-Oxoglutarate <=> Phenylpyruvate + L-Glutamate (R00694, EC 2.6.1.1). Catalysed by aspartate aminotransferase: RQ359_000802.
  Links 2-Oxoglutarate + L-Tyrosine and L-Glutamate + 3-(4-Hydroxyphenyl)pyruvate. L-Tyrosine + 2-Oxoglutarate <=> 3-(4-Hydroxyphenyl)pyruvate + L-Glutamate (R00734, EC 2.6.1.1). Catalysed by aspartate aminotransferase: RQ359_000802.
  2-Oxoglutarate => Succinyl-CoA. 2 Reduced ferredoxin + Succinyl-CoA + CO2 + 2 H+ <=> 2 Oxidized ferredoxin + 2-Oxoglutarate + CoA (R01197, EC 1.2.7.11, 1.2.7.3). Catalysed by 2-oxoglutarate/2-oxoacid ferredoxin oxidoreductase subunit alpha: RQ359_002214; 2-oxoglutarate/2-oxoacid ferredoxin oxidoreductase subunit beta: RQ359_002215.
  2-Oxoglutarate => Succinyl-CoA. 2-Oxoglutarate + CoA + NAD+ <=> Succinyl-CoA + CO2 + NADH + H+ (R08549, EC 1.2.1.105). Catalysed by dihydrolipoyl dehydrogenase: RQ359_000569, RQ359_001045, RQ359_001575, RQ359_002127.
  2-Oxoadipate => Glutaryl-CoA. 2-Oxoadipate + CoA + NAD+ <=> Glutaryl-CoA + CO2 + NADH + H+ (R01933, EC 1.2.1.-). Catalysed by dihydrolipoyl dehydrogenase: RQ359_000569, RQ359_001045, RQ359_001575, RQ359_002127.
  2-Oxoadipate <=> L-2-Aminoadipate. L-2-Aminoadipate + 2-Oxoglutarate <=> 2-Oxoadipate + L-Glutamate (R01939, EC 2.6.1.39). Catalysed by 2-aminoadipate transaminase: RQ359_001895, RQ359_002283.
  Pyruvate => Acetyl-CoA. Pyruvate + CoA + NAD+ <=> Acetyl-CoA + CO2 + NADH + H+ (R00209, EC 1.2.1.104). Catalysed by dihydrolipoyl dehydrogenase: RQ359_000569, RQ359_001045, RQ359_001575, RQ359_002127.
  Pyruvate => Acetyl-CoA. 2 Reduced ferredoxin + Acetyl-CoA + CO2 + 2 H+ <=> 2 Oxidized ferredoxin + Pyruvate + CoA (R01196, EC 1.2.7.1, 1.2.7.11). Catalysed by pyruvate ferredoxin oxidoreductase beta subunit: RQ359_000909; pyruvate ferredoxin oxidoreductase delta subunit: RQ359_000911; pyruvate ferredoxin oxidoreductase gamma subunit: RQ359_000912; 2-oxoglutarate/2-oxoacid ferredoxin oxidoreductase subunit alpha: RQ359_002214; 2-oxoglutarate/2-oxoacid ferredoxin oxidoreductase subunit beta: RQ359_002215.
  3-Methyl-2-oxobutanoic acid => 2-Methylpropanoyl-CoA. 3-Methyl-2-oxobutanoic acid + CoA + NAD+ <=> 2-Methylpropanoyl-CoA + CO2 + NADH + H+ (R01210, EC 1.2.1.25). Catalysed by dihydrolipoyl dehydrogenase: RQ359_000569, RQ359_001045, RQ359_001575, RQ359_002127.
  3-Methyl-2-oxobutanoic acid => 2-Methylpropanoyl-CoA. 3-Methyl-2-oxobutanoic acid + CoA + 2 Oxidized ferredoxin <=> 2-Methylpropanoyl-CoA + CO2 + 2 Reduced ferredoxin + H+ (R07160, EC 1.2.7.7). Catalysed by 2-oxoisovalerate ferredoxin oxidoreductase alpha subunit: RQ359_000910.
  2-Oxobutanoate => Propanoyl-CoA. 2 Oxidized ferredoxin + 2-Oxobutanoate + CoA <=> 2 Reduced ferredoxin + Propanoyl-CoA + CO2 + 2 H+ (R01199, EC 1.2.7.1). Catalysed by pyruvate ferredoxin oxidoreductase beta subunit: RQ359_000909; pyruvate ferredoxin oxidoreductase delta subunit: RQ359_000911; pyruvate ferredoxin oxidoreductase gamma subunit: RQ359_000912.
  (S)-3-Methyl-2-oxopentanoic acid => (S)-2-Methylbutanoyl-CoA. (S)-3-Methyl-2-oxopentanoic acid + CoA + NAD+ <=> (S)-2-Methylbutanoyl-CoA + CO2 + NADH + H+ (R03171, EC 1.2.1.25). Catalysed by dihydrolipoyl dehydrogenase: RQ359_000569, RQ359_001045, RQ359_001575, RQ359_002127.
  (S)-3-Methyl-2-oxopentanoic acid => (S)-2-Methylbutanoyl-CoA. (S)-3-Methyl-2-oxopentanoic acid + CoA + 2 Oxidized ferredoxin <=> (S)-2-Methylbutanoyl-CoA + CO2 + 2 Reduced ferredoxin + H+ (R08567, EC 1.2.7.7). Catalysed by 2-oxoisovalerate ferredoxin oxidoreductase alpha subunit: RQ359_000910.
  Oxaloacetate <=> L-Aspartate. L-Aspartate + 2-Oxoglutarate <=> Oxaloacetate + L-Glutamate (R00355, EC 2.6.1.1). Catalysed by aspartate aminotransferase: RQ359_000802.
  alpha-Isopropylmalate => (2R,3S)-3-Isopropylmalate. (2R,3S)-3-Isopropylmalate <=> alpha-Isopropylmalate (R10170, EC 4.2.1.33). Catalysed by 3-isopropylmalate/(R)-2-methylmalate dehydratase large subunit: RQ359_001817; 3-isopropylmalate/(R)-2-methylmalate dehydratase small subunit: RQ359_001818.
  (2R,3S)-3-Isopropylmalate => 4-Methyl-2-oxopentanoate. (2R,3S)-3-Isopropylmalate + NAD+ <=> 4-Methyl-2-oxopentanoate + CO2 + NADH + H+ (R10052, EC 1.1.1.85). Catalysed by 3-isopropylmalate dehydrogenase: RQ359_000125.
  4-Methyl-2-oxopentanoate => 3-Methylbutanoyl-CoA. 4-Methyl-2-oxopentanoate + CoA + NAD+ <=> 3-Methylbutanoyl-CoA + CO2 + NADH + H+ (R01651, EC 1.2.1.25). Catalysed by dihydrolipoyl dehydrogenase: RQ359_000569, RQ359_001045, RQ359_001575, RQ359_002127.
  4-Methyl-2-oxopentanoate => 3-Methylbutanoyl-CoA. 4-Methyl-2-oxopentanoate + CoA + 2 Oxidized ferredoxin <=> 3-Methylbutanoyl-CoA + CO2 + 2 Reduced ferredoxin + H+ (R08566, EC 1.2.7.7). Catalysed by 2-oxoisovalerate ferredoxin oxidoreductase alpha subunit: RQ359_000910.
  L-Alanine <=> Pyruvate. L-Alanine + Glyoxylate <=> Pyruvate + Glycine (R00369, EC 2.6.1.-). Catalysed by 2-aminoadipate transaminase: RQ359_001895, RQ359_002283.
  2-(2'-Methylthio)ethylmalic acid <=> 3-(2'-Methylthio)ethylmalic acid (R08620, EC 4.2.1.170). Catalysed by 3-isopropylmalate/(R)-2-methylmalate dehydratase large subunit: RQ359_001817.
  2-(3'-Methylthio)propylmalic acid <=> 3-(3'-Methylthio)propylmalic acid (R08624, EC 4.2.1.170). Catalysed by 3-isopropylmalate/(R)-2-methylmalate dehydratase large subunit: RQ359_001817.
  2-(4'-Methylthio)butylmalic acid <=> 3-(4'-Methylthio)butylmalic acid (R08628, EC 4.2.1.170). Catalysed by 3-isopropylmalate/(R)-2-methylmalate dehydratase large subunit: RQ359_001817.
  2-(5'-Methylthio)pentylmalic acid <=> 3-(5'-Methylthio)pentylmalic acid (R08634, EC 4.2.1.170). Catalysed by 3-isopropylmalate/(R)-2-methylmalate dehydratase large subunit: RQ359_001817.
  2-(6'-Methylthio)hexylmalic acid <=> 3-(6'-Methylthio)hexylmalic acid (R08641, EC 4.2.1.170). Catalysed by 3-isopropylmalate/(R)-2-methylmalate dehydratase large subunit: RQ359_001817.
  2-(7'-Methylthio)heptylmalic acid <=> 3-(7'-Methylthio)heptylmalic acid (R08645, EC 4.2.1.170). Catalysed by 3-isopropylmalate/(R)-2-methylmalate dehydratase large subunit: RQ359_001817.

[Modules complete in this genome]
  Citrate cycle, first carbon oxidation, oxaloacetate => 2-oxoglutarate (M00010)
  Citrate cycle, second carbon oxidation, 2-oxoglutarate => oxaloacetate (M00011)
  Leucine biosynthesis, 2-oxoisovalerate => 2-oxoisocaproate (M00432)
